143393.0 (lanl/friendlyNets): Glutathione metabolism
Organism: [Eubacterium] sulci
3 reactions and 5 genes.
The model file names no subsystems; reactions are grouped by the subsystem or pathway that their identifiers have in BiGG, VMH, KEGG or MetaCyc, so a group may be only a fragment of its pathway.

reaction | equation | compartment | EC | gene rule | PMID
rxn00650_c0: L-cysteinylglycine dipeptidase | H2O + Cys-Gly <-> Glycine + L-Cysteine | cytosol | 3.4.11.1, 3.4.11.2, 3.4.11.23 | MBF1130649.1 or MBF1130785.1 or MBF1130754.1 | -
rxn00350_c0: glutathione gamma-glutamylaminopeptidase | L-Glutamate + Cys-Gly -> H2O + GSH | cytosol | 2.3.2.2, 3.4.19.13 | - | -
rxn00205_c0: Glutathione:hydrogen-peroxide oxidoreductase | 2 GSH + H2O2 -> Oxidized glutathione + 2 H2O | cytosol | 1.11.1.9 | MBF1131533.1 or MBF1131138.1 | -

Genes: MBF1130649.1, MBF1130785.1, MBF1130754.1, MBF1131533.1, MBF1131138.1